Selenocompound metabolism - Burkholderia multivorans ATCC BAA-247
KEGG pathway bmul00450
Organism: Burkholderia multivorans ATCC BAA-247 (Prokaryotes > Bacteria > Betaproteobacteria > Burkholderia)
Derived from the reference map by orthology, which does not show that the pathway is active here.
Class: Metabolism > Metabolism of other amino acids

Reactions:
Hydrogen selenide => Selenophosphoric acid. ATP + Hydrogen selenide + H2O <=> AMP + Selenophosphoric acid + Orthophosphate (R03595, EC 2.7.9.3). Catalysed by selenide, water dikinase: selD (NP80_5179).
L-Seryl-tRNA(Sec) + Selenophosphoric acid => L-Selenocysteinyl-tRNA(Sec). L-Seryl-tRNA(Sec) + Selenophosphoric acid <=> L-Selenocysteinyl-tRNA(Sec) + Orthophosphate (R08219, EC 2.9.1.1). Catalysed by L-seryl-tRNA(Ser) seleniumtransferase: selA (NP80_3974).
Selenate => Adenylyl selenate. ATP + Selenate <=> Diphosphate + Adenylyl selenate (R04929, EC 2.7.7.4). Catalysed by sulfate adenylyltransferase subunit 1: cysN (NP80_2615); sulfate adenylyltransferase subunit 2: cysD (NP80_2616).
L-Selenocystathionine => Selenohomocysteine. L-Selenocystathionine + H2O <=> Selenohomocysteine + Ammonia + Pyruvate (R04941, EC 4.4.1.13). Catalysed by cysteine-S-conjugate beta-lyase: metC (NP80_1843).
Selenohomocysteine => L-Selenomethionine. Selenohomocysteine + 5-Methyltetrahydropteroyltri-L-glutamate <=> L-Selenomethionine + Tetrahydropteroyltri-L-glutamate (R09365, EC 2.1.1.13, 2.1.1.14). Catalysed by 5-methyltetrahydrofolate--homocysteine methyltransferase: NP80_3034, metH (NP80_3035); 5-methyltetrahydropteroyltriglutamate--homocysteine methyltransferase: metE (NP80_5109).
L-Selenomethionine => Selenomethionyl-tRNA(Met). ATP + L-Selenomethionine + tRNA(Met) <=> AMP + Diphosphate + Selenomethionyl-tRNA(Met) (R04773, EC 6.1.1.10). Catalysed by methionyl-tRNA synthetase: metG (NP80_2581).
Selenite => Hydrogen selenide. Hydrogen selenide + 3 NADP+ + 3 H2O <=> Selenite + 3 NADPH + 5 H+ (R03596, EC 1.8.1.9). Catalysed by thioredoxin reductase (NADPH): trxB (NP80_1062).
Methylselenic acid => Methaneselenol. 2 NADPH + 2 H+ + Methylselenic acid <=> 2 NADP+ + 2 H2O + Methaneselenol (R09372, EC 1.8.1.9). Catalysed by thioredoxin reductase (NADPH): trxB.
